# De Novo Triacylglycerol Biosynthesis TG(18:3(9Z,12Z,15Z)/20:3(5Z,8Z,11Z)/20:4(8Z,11Z,14Z,17Z)) (SMP0067161, PW068171)

Organism: Mus musculus
Category: Metabolic

## Description
A triglyceride (TG, triacylglycerol, TAG, or triacylglyceride) is an ester derived from glycerol and three fatty acids. Triglycerides are the main constituents of body fat in humans and other animals, as well as vegetable fat. They are also present in the blood to enable the bidirectional transference of adipose fat and blood glucose from the liver, and are a major component of human skin oils (Wikipedia). De novo biosynthesis of triglycerides is also known as the phosphatidic acid pathway, and it is mainly associated with the liver and adipose tissue. All membrane-localized enzymes are coloured dark green in the image. First, dihydroxyacetone phosphate (or glycerone phosphate) from glycolysis is used by the cytosolic enzyme glycerol-3-phosphate dehydrogenase [NAD(+)] to synthesize sn-glycerol 3-phosphate. Second, the mitochondrial outer membrane enzyme glycerol-3-phosphate acyltransferase esterifies an acyl-group to the sn-1 position of sn-glycerol 3-phosphate to form 1-acyl-sn-glycerol 3-phosphate (lysophosphatidic acid or LPA). The next three steps are localized to the endoplasmic reticulum membrane. The enzyme 1-acyl-sn-glycerol-3-phosphate acyltransferase converts LPA into phosphatidic acid (1,2-diacyl-sn-glycerol 3-phosphate) by esterifying an acyl-group to the sn-2 position of the glycerol backbone. Next, magnesium-dependent phosphatidate phosphatase catalyzes the conversion of phosphatidic acid into diacylglycerol. Last, the enzyme diacylglycerol O-acyltransferase synthesizes triacylglycerol from diacylglycerol and a fatty acyl-CoA.

## Steps
1. NADH + Dihydroxyacetone phosphate + Hydrogen Ion => NAD + Glycerol 3-phosphate; catalysed by Glycerol-3-phosphate dehydrogenase [NAD(+)], cytoplasmic (Gpd1)
2. alpha-Linolenoyl-CoA + Glycerol 3-phosphate => Coenzyme A + LPA(18:3(9Z,12Z,15Z)/0:0); catalysed by Glycerol-3-phosphate acyltransferase 1, mitochondrial (Gpam)
3. Transport: LPA(18:3(9Z,12Z,15Z)/0:0) [Mitochondrial Outer Membrane] => LPA(18:3(9Z,12Z,15Z)/0:0) [Endoplasmic Reticulum Membrane]
4. Meadoyl-CoA + LPA(18:3(9Z,12Z,15Z)/0:0) => Coenzyme A + PA(18:3(9Z,12Z,15Z)/20:3(5Z,8Z,11Z)); catalysed by 1-acyl-sn-glycerol-3-phosphate acyltransferase beta (Agpat2)
5. Water + PA(18:3(9Z,12Z,15Z)/20:3(5Z,8Z,11Z)) => DG(18:3(9Z,12Z,15Z)/20:3(5Z,8Z,11Z)/0:0) + Phosphate; catalysed by Phosphatidate phosphatase LPIN1 (Lpin1)
6. DG(18:3(9Z,12Z,15Z)/20:3(5Z,8Z,11Z)/0:0) + Eicosatetraenoyl-CoA => TG(18:3(9Z,12Z,15Z)/20:3(5Z,8Z,11Z)/20:4(8Z,11Z,14Z,17Z)) + Coenzyme A; catalysed by Diacylglycerol O-acyltransferase 1 (Dgat1)

## Linked pathways
Glycolysis via Dihydroxyacetone phosphate

## Proteins
Diacylglycerol O-acyltransferase 1 (Dgat1, Q9Z2A7); Glycerol-3-phosphate acyltransferase 1, mitochondrial (Gpam, Q61586); Phosphatidate phosphatase LPIN1 (Lpin1, Q91ZP3); 1-acyl-sn-glycerol-3-phosphate acyltransferase beta (Agpat2, Q8K3K7); Glycerol-3-phosphate dehydrogenase [NAD(+)], cytoplasmic (Gpd1, P13707)

## Metabolites
Coenzyme A; DG(18:3(9Z,12Z,15Z)/20:3(5Z,8Z,11Z)/0:0); Dihydroxyacetone phosphate; Eicosatetraenoyl-CoA; Glycerol 3-phosphate; Hydrogen Ion; LPA(18:3(9Z,12Z,15Z)/0:0); Meadoyl-CoA; NAD; NADH; PA(18:3(9Z,12Z,15Z)/20:3(5Z,8Z,11Z)); Phosphate; TG(18:3(9Z,12Z,15Z)/20:3(5Z,8Z,11Z)/20:4(8Z,11Z,14Z,17Z)); Water; alpha-Linolenoyl-CoA